partial TCA cycle (obligate autotrophs) in an organism or community that the file does not name
Subsystem of GCA_900537995.1 (dienerlab/2026_strain_course), a genome-scale metabolic model of an organism or community that the file does not name. It holds 15 reactions and 3 genes.

- H2O + Acetyl-CoA + Oxaloacetate → H+ + CoA + Citrate in the cytosol. acetyl-CoA:oxaloacetate C-acetyltransferase (thioester-hydrolysing) (EC 2.3.3.3, 2.3.3.16, 2.3.3.1), encoded by LR027880_1_1951. KEGG R00351; MetaNetX MNXR96920.
- Citrate ⇌ Isocitrate in the cytosol. citrate hydroxymutase (EC 4.2.1.3), encoded by LR027880_1_3829. KEGG R01324; MetaNetX MNXR95384.
- NADP + Isocitrate → CO2 + NADPH + 2-Oxoglutarate in the cytosol. Isocitrate:NADP+ oxidoreductase (decarboxylating) (EC 1.1.1.42), encoded by LR027880_1_1949. KEGG R00267; MetaNetX MNXR100781.
- NADP + Isocitrate ⇌ H+ + NADPH + Oxalosuccinate in the cytosol. Isocitrate:NADP+ oxidoreductase (decarboxylating) (EC 1.1.1.42), encoded by LR027880_1_1949. KEGG R01899; MetaNetX MNXR105340.
- H+ + Oxalosuccinate → CO2 + 2-Oxoglutarate in the cytosol. oxalosuccinate carboxy-lyase (2-oxoglutarate-forming) (EC 1.1.1.42), encoded by LR027880_1_1949. KEGG R00268; MetaNetX MNXR105305.
- NADP + D-threo-Isocitric acid ⇌ H+ + NADPH + Oxalosuccinate in the cytosol. Isocitrate:NADP+ oxidoreductase (EC 1.1.1.42), encoded by LR027880_1_1949.
- NADP + D-erythro-Isocitric acid ⇌ H+ + NADPH + Oxalosuccinate in the cytosol. Isocitrate:NADP+ oxidoreductase (EC 1.1.1.42), encoded by LR027880_1_1949.
- Isocitrate ⇌ H2O + cis-Aconitate in the cytosol. isocitrate hydro-lyase (cis-aconitate-forming) (EC 4.2.1.3), encoded by LR027880_1_3829. KEGG R01900; MetaNetX MNXR95387.
- Citrate ⇌ H2O + cis-Aconitate in the cytosol. citrate hydro-lyase (cis-aconitate-forming) (EC 4.2.1.3), encoded by LR027880_1_3829. KEGG R01325; MetaNetX MNXR95386.
- D-threo-Isocitric acid ⇌ H2O + cis-Aconitate in the cytosol. isocitrate hydro-lyase (cis-aconitate-forming) (EC 4.2.1.3), encoded by LR027880_1_3829.
- D-erythro-Isocitric acid ⇌ H2O + cis-Aconitate in the cytosol. isocitrate hydro-lyase (cis-aconitate-forming) (EC 4.2.1.3), encoded by LR027880_1_3829.
- Citrate ⇌ D-threo-Isocitric acid in the cytosol. citrate hydroxymutase (EC 4.2.1.3), encoded by LR027880_1_3829.
- NADP + D-threo-Isocitric acid → CO2 + NADPH + 2-Oxoglutarate in the cytosol. Isocitrate:NADP+ oxidoreductase (decarboxylating) (EC 1.1.1.42), encoded by LR027880_1_1949.
- Citrate ⇌ D-erythro-Isocitric acid in the cytosol. citrate hydroxymutase (EC 4.2.1.3), encoded by LR027880_1_3829.
- NADP + D-erythro-Isocitric acid → CO2 + NADPH + 2-Oxoglutarate in the cytosol. Isocitrate:NADP+ oxidoreductase (decarboxylating) (EC 1.1.1.42), encoded by LR027880_1_1949.

Genes: LR027880_1_1949, LR027880_1_1951, LR027880_1_3829